One subsystem of KBase model GCF_000013145.1, a genome-scale metabolic model of Ehrlichia chaffeensis str. Arkansas: 11 reactions and 1 gene.
The model file names no subsystems; reactions are grouped by the subsystem or pathway that their identifiers have in BiGG, VMH, KEGG or MetaCyc, so a group may be only a fragment of its pathway.

1. (S)-3-Hydroxyhexadecanoyl-CoA:NAD+ oxidoreductase, EC 1.1.1.211, 1.1.1.35
   NAD + (S)-3-Hydroxyhexadecanoyl-CoA <=> NADH + H+ + 3-Oxopalmitoyl-CoA  (cytosol)
   Genes: ECH_RS02460

2. (S)-Hydroxydecanoyl-CoA hydro-lyase, EC 4.2.1.17, 4.2.1.74
   (S)-Hydroxydecanoyl-CoA <=> H2O + (2E)-Decenoyl-CoA  (cytosol)
   Genes: ECH_RS02460

3. (S)-3-Hydroxydodecanoyl-CoA hydro-lyase, EC 4.2.1.17, 4.2.1.74
   (S)-3-Hydroxydodecanoyl-CoA <=> H2O + (2E)-Dodecenoyl-CoA  (cytosol)
   Genes: ECH_RS02460

4. (S)-3-Hydroxytetradecanoyl-CoA:NAD+ oxidoreductase, EC 1.1.1.211, 1.1.1.35
   NAD + (S)-3-Hydroxytetradecanoyl-CoA <=> NADH + H+ + 3-Oxotetradecanoyl-CoA  (cytosol)
   Genes: ECH_RS02460

5. (S)-3-Hydroxyhexadecanoyl-CoA hydro-lyase, EC 4.2.1.17, 4.2.1.74
   (S)-3-Hydroxyhexadecanoyl-CoA <=> H2O + (2E)-Hexadecenoyl-CoA  (cytosol)
   Genes: ECH_RS02460

6. (S)-Hydroxydecanoyl-CoA:NAD+ oxidoreductase, EC 1.1.1.211, 1.1.1.35
   NAD + (S)-Hydroxydecanoyl-CoA <=> NADH + H+ + 3-Oxodecanoyl-CoA  (cytosol)
   Genes: ECH_RS02460

7. (S)-Hydroxyoctanoyl-CoA hydro-lyase, EC 4.2.1.17, 4.2.1.74
   (S)-Hydroxyoctanoyl-CoA <=> H2O + (2E)-Octenoyl-CoA  (cytosol)
   Genes: ECH_RS02460

8. (S)-Hydroxyhexanoyl-CoA:NAD+ oxidoreductase, EC 1.1.1.211, 1.1.1.35
   NAD + (S)-Hydroxyhexanoyl-CoA <=> NADH + H+ + 3-Oxohexanoyl-CoA  (cytosol)
   Genes: ECH_RS02460

9. (S)-3-Hydroxydodecanoyl-CoA:NAD+ oxidoreductase, EC 1.1.1.211, 1.1.1.35
   NAD + (S)-3-Hydroxydodecanoyl-CoA <=> NADH + H+ + 3-Oxododecanoyl-CoA  (cytosol)
   Genes: ECH_RS02460

10. (S)-3-Hydroxytetradecanoyl-CoA hydro-lyase, EC 4.2.1.17, 4.2.1.74
   (S)-3-Hydroxytetradecanoyl-CoA <=> H2O + (2E)-Tetradecenoyl-CoA  (cytosol)
   Genes: ECH_RS02460

11. (S)-Hydroxyoctanoyl-CoA:NAD+ oxidoreductase, EC 1.1.1.211, 1.1.1.35
   NAD + (S)-Hydroxyoctanoyl-CoA <=> NADH + H+ + 3-Oxooctanoyl-CoA  (cytosol)
   Genes: ECH_RS02460

Subsystem: Fatty acid elongation